228574.0 (lanl/friendlyNets): Ubiquinone and other terpenoid-quinone biosynthesis
Organism: Paenibacillus lactis
16 reactions and 14 genes.
The model file names no subsystems; reactions are grouped by the subsystem or pathway that their identifiers have in BiGG, VMH, KEGG or MetaCyc, so a group may be only a fragment of its pathway.

reaction | equation | compartment | EC | gene rule | PMID
rxn00527_c0: L-Tyrosine:2-oxoglutarate aminotransferase | 2-Oxoglutarate + L-Tyrosine <=> L-Glutamate + p-hydroxyphenylpyruvate | cytosol | 2.6.1.1, 2.6.1.5, 2.6.1.57 | pdxR [WP_144867450.1] or SJW72_RS03400 [WP_028403780.1] or SJW72_RS03595 [WP_210094405.1] or pdxR [WP_007130152.1] or SJW72_RS05175 [WP_028405151.1] or pdxR [WP_007130339.1] or pdxR [WP_245256245.1] or pdxR [WP_007127629.1] or SJW72_RS02050 [WP_007132023.1] or pdxR [WP_210094550.1] or pdxR [WP_210095289.1] or WP_028404459.1 or (hisC [WP_007129835.1] and hisC [WP_007129835.1]) | -
rxn14263_c0: futalosine ribohydrolase | Futalosine + H2O <=> Dehypoxanthine futalosine + HYXN | cytosol | 3.2.2.26 | SJW72_RS21800 [WP_210095175.1] | -
rxn39912_c0: dehypoxanthine futalosine:S-adenosyl-L-methionine oxidoreductase (cyclizing) | S-Adenosyl-L-methionine + Dehypoxanthine futalosine <=> Cyclic de-hypoxanthine futalosine + L-Methionine + H+ + 5'-Deoxyadenosine | cytosol | 1.21.98.1, 1.21.99.2 | mqnC [WP_007127282.1] | -
rxn40411_c0: S-adenosyl-L-methionine:3-[(1-carboxyvinyl)-oxy]benzoate adenosyltransferase (bicarbonate-hydrolysing, 6-amino-6-deoxyfutalosine-forming) | 3-[(1-Carboxyethenyl)oxy]benzoic acid + H2O + S-Adenosyl-L-methionine <=> 3-{3-[(2R,3S,4R,5R)-5-(6-amino-9H-purin-9-yl)-3,4-dihydroxytetrahydrofuran-2-yl]propanoyl}benzoate + L-Methionine + H+ + H2CO3 | cytosol | 2.5.1.120 | mqnE [WP_007131989.1] | -
rxn15754_c0: R08588 | Dehypoxanthine futalosine => 2 H+ + Cyclic de-hypoxanthine futalosine | cytosol | 1.21.-.- | - | -
rxn01258_c0: Chorismate hydroxymutase | Chorismate <=> Isochorismate | cytosol | 5.4.4.2, 5.4.99.6 | SJW72_RS23400 [WP_007131242.1] or SJW72_RS23400 [WP_007131242.1] | -
rxn11702_c0: 2-succinyl-5-enolpyruvyl-6-hydroxy-3-cyclohexene-1-carboxylate synthase | 2-Oxoglutarate + H+ + Isochorismate => CO2 + 2-Succinyl-5-enolpyruvyl-6-hydroxy-3-cyclohexene-1-carboxylate | cytosol | 2.2.1.9 | - | -
rxn11703_c0: 2-succinyl-6-hydroxy-2,4-cyclohexadiene-1-carboxylate synthase | 2-Succinyl-5-enolpyruvyl-6-hydroxy-3-cyclohexene-1-carboxylate => SHCHC + Pyruvate | cytosol | 4.2.99.20 | WP_210095356.1 | -
rxn02832_c0: (1R,6R)-6-hydroxy-2-succinylcyclohexa-2,4-diene-1-carboxylate hydrolyase (2-succinylbenzoate-forming) | SHCHC => H2O + Succinylbenzoate | cytosol | 4.2.1.113 | - | -
rxn02831_c0: O-Succinylbenzoate:CoA ligase (AMP-forming) | Succinylbenzoate + ATP + CoA => PPi + AMP + H+ + Succinylbenzoyl-CoA | cytosol | 6.2.1.26 | - | -
rxn00966_c0: chorismate pyruvate-lyase (4-hydroxybenzoate-forming) | Chorismate => 4-Hydroxybenzoate + Pyruvate | cytosol | 4.1.3.40 | - | -
rxn03893_c0: all-trans-octaprenyl-diphosphate:4-hydroxybenzoate 3-octaprenyltransferase | 4-Hydroxybenzoate + Farnesylfarnesylgeraniol => PPi + H+ + 3-Octaprenyl-4-hydroxybenzoate | cytosol | 2.5.1.-, 2.5.1.39 | - | -
rxn03393_c0: 3-octaprenyl-4-hydroxybenzoate carboxy-lyase | 3-Octaprenyl-4-hydroxybenzoate + H+ => 2-Octaprenylphenol + CO2 | cytosol | 4.1.1.- | SJW72_RS09795 [WP_210095111.1] | -
rxn03396_c0: rxn03396 | 2-Octaprenyl-6-methoxyphenol + NADPH + O2 => H2O + NADP + H+ + 2-Octaprenyl-6-methoxy-1,4-benzoquinone | cytosol | 1.14.13.- | - | -
rxn03397_c0 | 2-Octaprenyl-6-methoxy-1,4-benzoquinone + S-Adenosyl-L-methionine => 2-Octaprenyl-3-methyl-6-methoxy-1,4-benzoquinone + S-Adenosyl-homocysteine + H+ | cytosol | 2.1.1.201 | SJW72_RS17870 [WP_007129819.1] | -
rxn04139_c0: 2-Octaprenyl-3-methyl-6-methoxy-1,4-benzoquinone ,NADPH2:oxygen oxidoreductase | NADPH + O2 + H+ + 2-Octaprenyl-3-methyl-6-methoxy-1,4-benzoquinone => 2-Octaprenyl-3-methyl-5-hydroxy-6-methoxy-1,4-benzoquinone + H2O + NADP | cytosol | 1.14.13.- | - | -

Genes: SJW72_RS17870, WP_210095356.1, pdxR, SJW72_RS03400, SJW72_RS03595, SJW72_RS05175, SJW72_RS02050, WP_028404459.1, hisC, SJW72_RS09795, SJW72_RS21800, SJW72_RS23400, mqnC, mqnE